Oxidative Phosphorylation in Bacteroides stercoris ATCC 43183
Subsystem of EMBL GEMs Bacteroides stercoris ATCC 43183, a genome-scale metabolic model of Bacteroides stercoris ATCC 43183. It holds 10 reactions and 12 genes.
The model file names no subsystems; reactions are grouped by the subsystem or pathway that their identifiers have in BiGG, VMH, KEGG or MetaCyc, so a group may be only a fragment of its pathway.

reaction | equation | compartment | EC | gene rule | PMID
CA2abc: Calcium transport via ABC system | ATP [cytosol] + H2O [cytosol] + Calcium [extracellular space] -> ADP [cytosol] + Calcium [cytosol] + H+ [cytosol] + Phosphate [cytosol] | several | 3.6.3.8 | BACSTE_RS09070 [WP_005655329_1] | -
CYTBD: Cytochrome oxidase bd (ubiquinol-8: 2 protons) | 2 H+ [cytosol] + 0.5 O2 [cytosol] + Ubiquinol-8 [cytosol] -> H2O [cytosol] + Ubiquinone-8 [cytosol] + 2 H+ [extracellular space] | several | - | BACSTE_RS00485 [WP_005651821_1] and BACSTE_RS00490 [WP_005651823_1] | -
CYTBDpp: Cytochrome oxidase bd (ubiquinol-8: 2 protons) (periplasm) | 2 H+ [cytosol] + 0.5 O2 [cytosol] + Ubiquinol-8 [cytosol] -> H2O [cytosol] + Ubiquinone-8 [cytosol] + 2 H+ [periplasm] | several | - | BACSTE_RS00485 [WP_005651821_1] and BACSTE_RS00490 [WP_005651823_1] | -
G3PD5: Glycerol-3-phosphate dehydrogenase (ubiquinone-8) | Glycerol 3-phosphate + Ubiquinone-8 -> Dihydroxyacetone phosphate + Ubiquinol-8 | cytosol | - | (glpB [WP_005656357_1] and glpC [WP_005656359_1]) or (glpA [WP_005656355_1] and glpB [WP_005656357_1] and glpC [WP_005656359_1]) | -
G3PD7: Glycerol-3-phosphate dehydrogenase (demethylmenaquinone-8) | 2-Demethylmenaquinone 8 + Glycerol 3-phosphate -> 2-Demethylmenaquinol 8 + Dihydroxyacetone phosphate | cytosol | 1.1.99.5 | (glpB [WP_005656357_1] and glpC [WP_005656359_1]) or (glpA [WP_005656355_1] and glpB [WP_005656357_1] and glpC [WP_005656359_1]) | -
NADH5: NADH dehydrogenase (ubiquinone-8 ) | H+ + NADH + Ubiquinone-8 -> NAD+ + Ubiquinol-8 | cytosol | - | BACSTE_RS14515 [WP_005657495_1] | -
POX: Pyruvate oxidase | H2O + Pyruvate + Ubiquinone-8 -> Acetate + CO2 + Ubiquinol-8 | cytosol | - | aepY [WP_005653689_1] | -
TRDR: Thioredoxin reductase (NADPH) | H+ + NADPH + Oxidized thioredoxin -> NADP+ + Reduced thioredoxin | cytosol | 1.8.1.9 | BACSTE_RS07680 [WP_005654836_1] or trxA [WP_005654838_1] or ahpF [WP_005655859_1] or trxB [WP_005657843_1] or (BACSTE_RS07680 [WP_005654836_1] and trxB [WP_005657843_1]) or (trxA [WP_005657629_1] and trxB [WP_005657843_1]) | -
CYTBD2pp: Cytochrome oxidase bd (menaquinol-8: 2 protons) (periplasm) | 2 H+ [cytosol] + Menaquinol 8 [cytosol] + 0.5 O2 [cytosol] -> H2O [cytosol] + Menaquinone 8 [cytosol] + 2 H+ [periplasm] | several | - | BACSTE_RS00485 [WP_005651821_1] and BACSTE_RS00490 [WP_005651823_1] | -
G3PD6: Glycerol-3-phosphate dehydrogenase (menaquinone-8) | Glycerol 3-phosphate + Menaquinone 8 -> Dihydroxyacetone phosphate + Menaquinol 8 | cytosol | - | (glpB [WP_005656357_1] and glpC [WP_005656359_1]) or (glpA [WP_005656355_1] and glpB [WP_005656357_1] and glpC [WP_005656359_1]) | -

Genes: BACSTE_RS09070, BACSTE_RS00485, BACSTE_RS00490, glpB, glpC, glpA, BACSTE_RS14515, aepY, BACSTE_RS07680, trxA, ahpF, trxB